Fructose and mannose metabolism in Acinetobacter baumannii OIFC065
Subsystem of AGORA2 Acinetobacter baumannii OIFC065, a genome-scale metabolic model of Acinetobacter baumannii OIFC065, version 2.01. It holds 3 reactions and 4 genes.

- D-Fructose 1-phosphate ⇌ Dihydroxyacetone phosphate + D-Glyceraldehyde in the cytosol. D-Fructose 1-Phosphate D-Glyceraldehyde-3-Phosphate-Lyase (EC 4.1.2.13), encoded by ACIN5065_RS22785.
- D-Mannose 1-phosphate ⇌ D-Mannose 6-phosphate in the cytosol. Phosphomannomutase (EC 5.4.2.8), encoded by ACIN5065_RS14940 or ACIN5065_RS04990.
- D-Mannose 6-phosphate ⇌ D-Fructose 6-phosphate in the cytosol. Mannose-6-Phosphate Isomerase (EC 5.3.1.8), encoded by ACIN5065_RS15305.